Valine, leucine and isoleucine degradation in Hallella bergensis DSM 17361
Subsystem of 585502.3 (emmamglass/ProbioticsAndWomensHealth), a genome-scale metabolic model of Hallella bergensis DSM 17361. It holds 9 reactions and 4 genes.
The model file names no subsystems; reactions are grouped by the subsystem or pathway that their identifiers have in BiGG, VMH, KEGG or MetaCyc, so a group may be only a fragment of its pathway.
The model names genes by KEGG entries, such as lbj:LBJ_1648. These are probably homologs, not this organism's own genes.

- Isovaleryl-CoA + FAD <-> Dimethylacryloyl-CoA + FADH2 in the cytosol. Isovaleryl-Coa Dehydrogenase (EC 1.3.8.4, 1.3.99.10, 1.3.99.3), encoded by lbj:LBJ_1648.
- L-Valine + 2-Oxoglutarate <-> L-Glutamate + 3-Methyl-2-oxobutanoate in the cytosol. Valine Transaminase (EC 2.6.1.42, 2.6.1.6), encoded by pdt:Prede_0441.
- L-Isoleucine + 2-Oxoglutarate <-> L-Glutamate + 3MOP in the cytosol. Isoleucine Transaminase (EC 2.6.1.42), encoded by pdt:Prede_0441.
- L-Leucine + 2-Oxoglutarate <-> L-Glutamate + 4MOP in the cytosol. BRANCHED-CHAINAMINOTRANSFERLEU-RXN (EC 2.6.1.42, 2.6.1.6, 2.6.1.67), encoded by pdt:Prede_0441.
- 4MOP + TPP + H+ <-> 3-Methyl-1-hydroxybutyl-TPP + CO2 in the cytosol. 3-methyl-2-oxobutanoate dehydrogenase, 4-Methyl-2-oxopentanoate transforming (EC 1.2.4.4), encoded by stq:Spith_2022.
- 3MOP + TPP + H+ <-> 2-Methyl-1-hydroxybutyl-TPP + CO2 in the cytosol. 3-methyl-2-oxobutanoate dehydrogenase, 3-Methyl-2-oxopentanoate transforming (EC 1.2.4.4), encoded by stq:Spith_2022.
- TPP + H+ + 3-Methyl-2-oxobutanoate <-> CO2 + 2-Methyl-1-hydroxypropyl-TPP in the cytosol. 3-methyl-2-oxobutanoate dehydrogenase (EC 1.2.4.4), encoded by stq:Spith_2022.
- 2-Methyl-1-hydroxypropyl-TPP + Lipoamide <-> TPP + S-(2-Methylpropionyl)-dihydrolipoamide in the cytosol. 3-methyl-2-oxobutanoate dehydrogenase, 2-Methyl-1-hydroxypropyl-ThPP transforming (EC 1.2.4.4), encoded by stq:Spith_2022.
- ATP + Propionyl-CoA + H2CO3 -> D-methylmalonyl-CoA + ADP + Phosphate + H+ in the cytosol. Propionyl-Coa Carboxylase (EC 6.4.1.3), encoded by don:BSK21_08400.